output_orthofinder_from_CFT073 (PaulineGHG/aucomana): L-threonine degradation I
Organism: an organism or community that the file does not name
3 reactions and 8 genes.

reaction | equation | compartment | EC | gene rule | PMID
Keto-acid formate acetyltransferase | 2-oxobutanoate + CoA => propanoyl-CoA + formate | cytosol | - | UTI89_C3549 | -
Acetate kinase | propanoate + ATP <=> propanoyl phosphate + ADP | cytosol | - | (UTI89_C3550) or (UTI89_C2579) | -
L-serine dehydratase 1 | L-threonine => (2Z)-2-aminobut-2-enoate + H2O + H+ | cytosol | - | (UTI89_C4328) or (UTI89_C3552) or (UTI89_C3168) or (UTI89_C2010) or (UTI89_C3547) | -